Inositol phosphate metabolism in Escherichia coli 2872000
Subsystem of AGORA2 Escherichia coli 2872000, a genome-scale metabolic model of Escherichia coli 2872000, version 2.01. It holds 9 reactions and 9 genes.

1. 1-Phosphatidyl-1D-Myo-Inositol-3, 4-Bisphosphate 4-Phosphohydrolase (HMR_6549), EC 3.1.3.66
   H2O + 1-phosphatidyl-1D-myo-inositol 3,4-bisphosphate(5-) => 1-phosphatidyl-1D-myo-inositol 3-phosphate(3-) + phosphate  (cytosol)
   Genes: EC2872000_RS24265

2. Inositol-1, 4, 5-Trisphosphate 3-Kinase (MI145PK)
   ATP + 1D-myo-inositol 1,4,5-trisphosphate(6-) => ADP + H+ + 1D-myo-inositol 1,3,4,5-tetrakisphosphate(8-)  (cytosol)
   Genes: WP_000570539.1 or EC2872000_RS05500

3. Myo-Inositol 1-Phosphatase (MI1PP), EC 3.1.3.25
   H2O + 1D-myo-inositol 1-phosphate(2-) => myo-inositol + phosphate  (cytosol)
   Genes: EC2872000_RS14830

4. Inositol-3, 4-Bisphosphate 4-Phosphatase (MI34PP), EC 3.1.3.66
   H2O + 1D-myo-Inositol 3,4-bisphosphate => 1D-myo-inositol 3-phosphate(2-) + phosphate  (cytosol)
   Genes: EC2872000_RS24265

5. Myo-Inositol 3-Phosphatase (MI3PP), EC 3.1.3.25
   H2O + 1D-myo-inositol 3-phosphate(2-) => myo-inositol + phosphate  (cytosol)
   Genes: EC2872000_RS14830

6. Myo-Inositol 4-Phosphatase (MI4PP), EC 3.1.3.25
   H2O + 1D-myo-inositol 4-phosphate(2-) => myo-inositol + phosphate  (cytosol)
   Genes: EC2872000_RS14830

7. myo-Inositol-hexakisphosphate 6-phosphohydrolase (MINOHPPH)
   H2O + myo-inositol hexakisphosphate(12-) <=> myo-inositol 1,3,4,5,6-pentakisphosphate(10-) + phosphate  (cytosol)
   Genes: WP_001132955.1 or EC2872000_RS25380

8. Phosphatidylinositol-3,4,5-trisphosphate 3-phosphohydrolase (PITPPH)
   H2O + 1-phosphatidyl-1D-myo-inositol 3,4,5-trisphosphate(7-) <=> phosphatidylinositol 4,5-bisphosphate + phosphate  (cytosol)
   Genes: WP_000491514.1

9. ATP:1-phosphatidyl-1D-myo-inositol-4-phosphate 5-phosphotransferase (PMIPPT)
   ATP + 1-phosphatidyl-1D-myo-inositol 4-phosphate(3-) <=> ADP + H+ + phosphatidylinositol 4,5-bisphosphate  (cytosol)
   Genes: WP_000818618.1 or WP_024171616.1

Genes: EC2872000_RS24265, WP_000570539.1, EC2872000_RS05500, EC2872000_RS14830, WP_001132955.1, EC2872000_RS25380, WP_000491514.1, WP_000818618.1, WP_024171616.1